A KEGG organism pathway
Organism: Methanobrevibacter sp. AbM4 (Prokaryotes > Archaea > Methanobacteriota > Methanobrevibacter) (part 4 of 4)
Projected from a reference pathway through KEGG orthologs, so not all of it need apply to this organism.

Further reactions:
  D-Ribulose 5-phosphate <=> D-Ribitol 5-phosphate. D-Ribitol 5-phosphate + NADP+ <=> D-Ribulose 5-phosphate + NADPH + H+ (R01525, EC 1.1.1.405). Catalysed by ribitol-5-phosphate 2-dehydrogenase (NADP+): Abm4_1002.
  Guanosine 3'-diphosphate 5'-triphosphate <=> Guanosine 3',5'-bis(diphosphate). Guanosine 3'-diphosphate 5'-triphosphate + H2O <=> Guanosine 3',5'-bis(diphosphate) + Orthophosphate (R03409, EC 3.6.1.11, 3.6.1.40). Catalysed by exopolyphosphatase / guanosine-5'-triphosphate,3'-diphosphate pyrophosphatase: ppx (Abm4_1431).
  GTP <=> 3',5'-Cyclic GMP. GTP <=> 3',5'-Cyclic GMP + Diphosphate (R00434, EC 4.6.1.1). Catalysed by adenylate cyclase, class 2: cyaA (Abm4_0182).
  GMP <=> Guanosine. ATP + Guanosine <=> ADP + GMP (R01228, EC 2.7.1.73). Catalysed by nucleoside kinase: Abm4_0153.
  Xanthosine 5'-phosphate <=> Xanthosine. Xanthosine 5'-phosphate + H2O <=> Xanthosine + Orthophosphate (R02719, EC 3.1.3.5). Catalysed by 5'/3'-nucleotidase: surE.
  dGTP <=> dGMP. dGTP + H2O <=> dGMP + Diphosphate (R01855, EC 3.6.1.-). Catalysed by XTP/dITP diphosphohydrolase: Abm4_0081.
  Deoxyguanosine <=> dGMP. dGMP + H2O <=> Deoxyguanosine + Orthophosphate (R01968, EC 3.1.3.5). Catalysed by 5'/3'-nucleotidase: surE.
  GTP <=> 2-Amino-5-formylamino-6-(5-phospho-D-ribosylamino)pyrimidin-4(3H)-one. GTP + 3 H2O <=> 2-Amino-5-formylamino-6-(5-phospho-D-ribosylamino)pyrimidin-4(3H)-one + 2 Orthophosphate (R07306, EC 3.5.4.29). Catalysed by GTP cyclohydrolase IIa: arfA (Abm4_1486).
  2-Amino-5-formylamino-6-(5-phospho-D-ribosylamino)pyrimidin-4(3H)-one <=> 2,5-Diamino-6-(5-phospho-D-ribosylamino)pyrimidin-4(3H)-one. 2-Amino-5-formylamino-6-(5-phospho-D-ribosylamino)pyrimidin-4(3H)-one + H2O <=> 2,5-Diamino-6-(5-phospho-D-ribosylamino)pyrimidin-4(3H)-one + Formate (R09374, EC 3.5.1.102). Catalysed by 2-amino-5-formylamino-6-ribosylaminopyrimidin-4(3H)-one 5'-monophosphate deformylase: arfB (Abm4_0796).
  GTP <=> 7,8-Dihydroneopterin 2',3'-cyclic phosphate. GTP + H2O <=> 7,8-Dihydroneopterin 2',3'-cyclic phosphate + Formate + Diphosphate (R10348, EC 3.5.4.39). Catalysed by GTP cyclohydrolase IV: mptA (Abm4_1545).
  GTP <=> dGTP. GTP + Formate <=> dGTP + CO2 + H2O (R11633, EC 1.1.98.6). Catalysed by ribonucleoside-triphosphate reductase (formate): nrdD (Abm4_0156).
  L-Methionine <=> Methanethiol. O-Acetyl-L-homoserine + Methanethiol <=> L-Methionine + Acetate (R00651, EC 2.5.1.49). Catalysed by O-acetylhomoserine (thiol)-lyase: Abm4_0804, Abm4_1185.
  AMP <=> Adenine. AMP + Diphosphate <=> Adenine + 5-Phospho-alpha-D-ribose 1-diphosphate (R00190, EC 2.4.2.7). Catalysed by adenine phosphoribosyltransferase: apt (Abm4_1655).
  ATP <=> 3',5'-Cyclic AMP. ATP <=> 3',5'-Cyclic AMP + Diphosphate (R00089, EC 4.6.1.1). Catalysed by adenylate cyclase, class 2: cyaA.
  dADP <=> dAMP. ATP + dAMP <=> ADP + dADP (R01547, EC 2.7.4.3). Catalysed by adenylate kinase: adk; adenylate kinase: Abm4_0193.
  dAMP <=> Deoxyadenosine. dAMP + H2O <=> Deoxyadenosine + Orthophosphate (R02088, EC 3.1.3.5). Catalysed by 5'/3'-nucleotidase: surE.
  ATP <=> dATP. ATP + Formate <=> dATP + CO2 + H2O (R11634, EC 1.1.98.6). Catalysed by ribonucleoside-triphosphate reductase (formate): nrdD.
  1-(5'-Phosphoribosyl)-5-amino-4-imidazolecarboxamide <=> 5-Amino-4-imidazolecarboxyamide. 1-(5'-Phosphoribosyl)-5-amino-4-imidazolecarboxamide + Diphosphate <=> 5-Amino-4-imidazolecarboxyamide + 5-Phospho-alpha-D-ribose 1-diphosphate (R04378, EC 2.4.2.7). Catalysed by adenine phosphoribosyltransferase: apt.
  IMP <=> Inosine. ATP + Inosine <=> ADP + IMP (R01131, EC 2.7.1.73). Catalysed by nucleoside kinase: Abm4_0153.
  Hypoxanthine <=> Adenine. Adenine + H2O <=> Hypoxanthine + Ammonia (R01244, EC 3.5.4.2). Catalysed by adenine deaminase: ade (Abm4_0475).
  2-Oxobutanoate <=> Propanoyl-CoA. 2 Oxidized ferredoxin + 2-Oxobutanoate + CoA <=> 2 Reduced ferredoxin + Propanoyl-CoA + CO2 + 2 H+ (R01199, EC 1.2.7.1). Catalysed by pyruvate ferredoxin oxidoreductase alpha subunit: porA; pyruvate ferredoxin oxidoreductase beta subunit: porB; pyruvate ferredoxin oxidoreductase delta subunit: porD; pyruvate ferredoxin oxidoreductase gamma subunit: porC.
  D-Fructose 1-phosphate <=> Glycerone phosphate. D-Fructose 1-phosphate <=> Glycerone phosphate + D-Glyceraldehyde (R02568, EC 4.1.2.13). Catalysed by fructose 1,6-bisphosphate aldolase/phosphatase: fbp; fructose-bisphosphate aldolase / 2-amino-3,7-dideoxy-D-threo-hept-6-ulosonate synthase: Abm4_0656.
  CMP <=> Cytidine. CMP + H2O <=> Cytidine + Orthophosphate (R00511, EC 3.1.3.5). Catalysed by 5'/3'-nucleotidase: surE.
  Uracil <=> Cytosine. Cytosine + H2O <=> Uracil + Ammonia (R00974, EC 3.5.4.1). Catalysed by cytosine/creatinine deaminase: Abm4_0158.
  CMP <=> Cytidine. ATP + Cytidine <=> ADP + CMP (R00513, EC 2.7.1.213). Catalysed by nucleoside kinase: Abm4_0153.
  CDP <=> CMP. ATP + CMP <=> ADP + CDP (R00512, EC 2.7.4.25). Catalysed by CMP/dCMP kinase: cmk (Abm4_1249).
  dCTP <=> dUTP. dCTP + H2O <=> dUTP + Ammonia (R02325, EC 3.5.4.13). Catalysed by dCTP deaminase: dcd (Abm4_1342).
  dUDP <=> dUMP. ATP + dUMP <=> ADP + dUDP (R02098, EC 2.7.4.9). Catalysed by dTMP kinase: tmk.
  dUTP <=> UTP. UTP + Formate <=> dUTP + CO2 + H2O (R11635, EC 1.1.98.6). Catalysed by ribonucleoside-triphosphate reductase (formate): nrdD.
  CTP <=> dCTP. CTP + Formate <=> dCTP + CO2 + H2O (R11636, EC 1.1.98.6). Catalysed by ribonucleoside-triphosphate reductase (formate): nrdD.
  L-Serine <=> 5,10-Methylenetetrahydromethanopterin. L-Serine + 5,6,7,8-Tetrahydromethanopterin <=> 5,10-Methylenetetrahydromethanopterin + Glycine + H2O (R09099, EC 2.1.2.1). Catalysed by glycine hydroxymethyltransferase: glyA.
  Hydroxyproline <=> L-1-Pyrroline-3-hydroxy-5-carboxylate. Hydroxyproline + NAD+ <=> L-1-Pyrroline-3-hydroxy-5-carboxylate + NADH + H+ (R03291, EC 1.5.1.2). Catalysed by pyrroline-5-carboxylate reductase: proC.
  Hydroxyproline <=> L-1-Pyrroline-3-hydroxy-5-carboxylate. Hydroxyproline + NADP+ <=> L-1-Pyrroline-3-hydroxy-5-carboxylate + NADPH + H+ (R03293, EC 1.5.1.2). Catalysed by pyrroline-5-carboxylate reductase: proC.
  alpha-D-Ribose 1-phosphate <=> D-Ribose 5-phosphate (R01057, EC 5.4.2.2). Catalysed by phosphomannomutase / phosphoglucomutase: glmM2.
  UMP <=> Uridine. UMP + H2O <=> Uridine + Orthophosphate (R00963, EC 3.1.3.5). Catalysed by 5'/3'-nucleotidase: surE.
  UMP <=> Uracil. UMP + Diphosphate <=> Uracil + 5-Phospho-alpha-D-ribose 1-diphosphate (R00966, EC 2.4.2.9). Catalysed by uracil phosphoribosyltransferase: upp (Abm4_1354).
  Riboflavin <=> FMN. CTP + Riboflavin <=> CDP + FMN (R08574, EC 2.7.1.161). Catalysed by riboflavin kinase, archaea type: ribK (Abm4_0017).
  Thiamin diphosphate <=> Thiamin triphosphate. Thiamin diphosphate + ADP <=> Thiamin triphosphate + AMP (R11319, EC 2.7.4.3). Catalysed by adenylate kinase: adk.
  L-Aspartate 4-semialdehyde <=> L-Homocysteine. Hydrogen sulfide + L-Aspartate 4-semialdehyde + 2 Reduced ferredoxin + 2 H+ <=> L-Homocysteine + H2O + 2 Oxidized ferredoxin (R12505, EC 2.8.1.16). Catalysed by L-aspartate semialdehyde sulfurtransferase: Abm4_0692.
  UDP-N-acetylmuramoyl-L-alanyl-D-glutamyl-6-carboxy-L-lysyl-D-alanyl-D-alanine <=> Undecaprenyl-diphospho-N-acetylmuramoyl-L-alanyl-D-glutamyl-meso-2,6-diaminopimeloyl-D-alanyl-D-alanine. UDP-N-acetylmuramoyl-L-alanyl-D-glutamyl-6-carboxy-L-lysyl-D-alanyl-D-alanine + di-trans,poly-cis-Undecaprenyl phosphate <=> UMP + Undecaprenyl-diphospho-N-acetylmuramoyl-L-alanyl-D-glutamyl-meso-2,6-diaminopimeloyl-D-alanyl-D-alanine (R05630, EC 2.7.8.13). Catalysed by phospho-N-acetylmuramoyl-pentapeptide-transferase: Abm4_0982.
  Undecaprenyl-diphospho-N-acetylmuramoyl-L-alanyl-D-glutamyl-meso-2,6-diaminopimeloyl-D-alanyl-D-alanine <=> Undecaprenyl-diphospho-N-acetylmuramoyl-(N-acetylglucosamine)-L-alanyl-D-glutamyl-meso-2,6-diaminopimeloyl-D-alanyl-D-alanine. Undecaprenyl-diphospho-N-acetylmuramoyl-L-alanyl-D-glutamyl-meso-2,6-diaminopimeloyl-D-alanyl-D-alanine + UDP-N-acetyl-alpha-D-glucosamine <=> Undecaprenyl-diphospho-N-acetylmuramoyl-(N-acetylglucosamine)-L-alanyl-D-glutamyl-meso-2,6-diaminopimeloyl-D-alanyl-D-alanine + UDP (R05032, EC 2.4.1.227). Catalysed by UDP-N-acetylglucosamine--N-acetylmuramyl-(pentapeptide) pyrophosphoryl-undecaprenol N-acetylglucosamine transferase: Abm4_0240.
  D-Glucuronolactone <=> D-Glucarate. D-Glucuronolactone + NAD+ + 2 H2O <=> D-Glucarate + NADH + H+ (R02957, EC 1.2.1.3). Catalysed by aldehyde dehydrogenase (NAD+): Abm4_1628.
  Adenosyl cobyrinate hexaamide <=> Adenosyl cobinamide. Adenosyl cobyrinate hexaamide + (R)-1-Aminopropan-2-ol <=> Adenosyl cobinamide + H2O (R05226, EC 3.5.1.90). Catalysed by adenosylcobinamide hydrolase: cbiZ (Abm4_0754).
  Indole-3-acetaldehyde <=> Indole-3-acetate. Indole-3-acetaldehyde + NAD+ + H2O <=> Indole-3-acetate + NADH + H+ (R02678, EC 1.2.1.3). Catalysed by aldehyde dehydrogenase (NAD+): Abm4_1628.
  Nicotinate D-ribonucleotide <=> Deamino-NAD+. Deamino-NAD+ + H2O <=> AMP + Nicotinate D-ribonucleotide (R03004, EC 3.6.1.22). Catalysed by NAD+ diphosphatase: nudC (Abm4_0024).
  Nicotinate D-ribonucleotide <=> Nicotinate D-ribonucleoside. Nicotinate D-ribonucleotide + H2O <=> Nicotinate D-ribonucleoside + Orthophosphate (R03346, EC 3.1.3.5). Catalysed by 5'/3'-nucleotidase: surE.
  NAD+ <=> NADP+. ATP + NAD+ <=> ADP + NADP+ (R00104, EC 2.7.1.23). Catalysed by NAD+ kinase: Abm4_0461.
  NAD+ <=> Nicotinamide. NAD+ + Histone N6-acetyl-L-lysine + H2O <=> Nicotinamide + Histone-L-lysine + O-Acetyl-ADP-ribose + H+ (R10633, EC 2.3.1.286). Catalysed by NAD-dependent protein deacetylase/lipoamidase: Abm4_1594.
  NAD+ <=> Nicotinamide. NAD+ + Protein N6-acetyl-L-lysine + H2O <=> Nicotinamide + Protein lysine + O-Acetyl-ADP-ribose + H+ (R10634, EC 2.3.1.286). Catalysed by NAD-dependent protein deacetylase/lipoamidase: Abm4_1594.
  dCDP <=> dCMP. ATP + dCMP <=> ADP + dCDP (R01665, EC 2.7.4.25). Catalysed by CMP/dCMP kinase: cmk.
  Formylmethanofuran <=> Formate. Formylmethanofuran + H2O <=> Formate + Methanofuran (R08060, EC 1.2.7.12). Catalysed by formylmethanofuran dehydrogenase subunit A: fwdA; formylmethanofuran dehydrogenase subunit B: fwdB; formylmethanofuran dehydrogenase subunit C: fwdC; formylmethanofuran dehydrogenase subunit D: fwdD; 4Fe-4S ferredoxin: fwdH; 4Fe-4S ferredoxin: fwdF, Abm4_1291; 4Fe-4S ferredoxin: fwdG.
  Formate <=> CO2. Formate + Coenzyme F420 <=> CO2 + Reduced coenzyme F420 (R10797, EC 1.17.98.3). Catalysed by formate dehydrogenase (coenzyme F420) beta subunit: fdhB, fdhB2; formate dehydrogenase (coenzyme F420) alpha subunit: fdhA, fdhA2.
  Links Coenzyme M + 5-Methyl-H4SPT and 2-(Methylthio)ethanesulfonate + Tetrahydrosarcinapterin. 5-Methyl-H4SPT + Coenzyme M + 2 Sodium cation(side 1) <=> Tetrahydrosarcinapterin + 2-(Methylthio)ethanesulfonate + 2 Sodium cation(side 2) (R12291, EC 7.2.1.4). Catalysed by tetrahydromethanopterin S-methyltransferase subunit A: mtrA; tetrahydromethanopterin S-methyltransferase subunit B: mtrB; tetrahydromethanopterin S-methyltransferase subunit C: mtrC; tetrahydromethanopterin S-methyltransferase subunit D: mtrD; tetrahydromethanopterin S-methyltransferase subunit E: mtrE; tetrahydromethanopterin S-methyltransferase subunit F: mtrF; tetrahydromethanopterin S-methyltransferase subunit G: mtrG; tetrahydromethanopterin S-methyltransferase subunit H: mtrH.
  Indole <=> L-Tryptophan. L-Serine + Indole <=> L-Tryptophan + H2O (R00674, EC 4.2.1.20). Catalysed by tryptophan synthase alpha chain: trpA; tryptophan synthase beta chain: trpB.
  Pyridoxamine phosphate <=> Pyridoxamine. ATP + Pyridoxamine <=> ADP + Pyridoxamine phosphate (R02493, EC 2.7.1.35). Catalysed by pyridoxine kinase: Abm4_0466.
  O-Phospho-L-serine <=> L-Cysteine. O-Phospho-L-serine + Hydrogen sulfide <=> L-Cysteine + Orthophosphate (R07274, EC 2.5.1.47). Catalysed by cysteine synthase: cysKM.
  Thymidine <=> dTMP. dTMP + H2O <=> Thymidine + Orthophosphate (R01569, EC 3.1.3.5). Catalysed by 5'/3'-nucleotidase: surE.
  Biotin <=> Biotinyl-5'-AMP. ATP + Biotin <=> Diphosphate + Biotinyl-5'-AMP (R01074, EC 6.3.4.15). Catalysed by BirA family transcriptional regulator, biotin operon repressor / biotin---[acetyl-CoA-carboxylase] ligase: birA (Abm4_1280).
  Biotinyl-5'-AMP <=> Holo-[carboxylase]. Biotinyl-5'-AMP + Apo-[carboxylase] <=> AMP + Holo-[carboxylase] (R05145, EC 6.3.4.15). Catalysed by BirA family transcriptional regulator, biotin operon repressor / biotin---[acetyl-CoA-carboxylase] ligase: birA.
  HCO3- <=> CO2. HCO3- + H+ <=> CO2 + H2O (R10092, EC 4.2.1.1). Catalysed by carbonic anhydrase: cab (Abm4_0473).
  S-Adenosyl-L-homocysteine <=> S-Inosyl-L-homocysteine. S-Adenosyl-L-homocysteine + H2O <=> S-Inosyl-L-homocysteine + Ammonia (R00193, EC 3.5.4.28). Catalysed by 5-methylthioadenosine/S-adenosylhomocysteine deaminase: Abm4_0014.
  S-Inosyl-L-homocysteine <=> L-Homocysteine. S-Inosyl-L-homocysteine + H2O <=> Inosine + L-Homocysteine (R12588, EC 3.13.1.9). Catalysed by S-inosyl-L-homocysteine hydrolase: ahcY (Abm4_0172).
  Reduced FMN <=> Prenylated FMNH2. Dimethylallyl phosphate + Reduced FMN <=> Prenylated FMNH2 + Orthophosphate (R11225, EC 2.5.1.129). Catalysed by flavin prenyltransferase: ubiX.
  5,6,7,8-Tetrahydromethanopterin + Formaldehyde <=> 5,10-Methylenetetrahydromethanopterin. 5,6,7,8-Tetrahydromethanopterin + Formaldehyde <=> 5,10-Methylenetetrahydromethanopterin + H2O (R08058, EC 4.2.1.147). Catalysed by bifunctional enzyme Fae/Hps: Abm4_0046.
  Methylamine <=> N-Methyl-L-glutamate. Methylamine + L-Glutamate <=> Ammonia + N-Methyl-L-glutamate (R01586, EC 2.1.1.21). Catalysed by methylamine---glutamate N-methyltransferase subunit A: Abm4_0996; methylamine---glutamate N-methyltransferase subunit B: gltB (Abm4_0995); methylamine---glutamate N-methyltransferase subunit C: gltA (Abm4_0994).
  Molybdoenzyme molybdenum cofactor <=> Guanylyl molybdenum cofactor. Molybdoenzyme molybdenum cofactor + GTP <=> Guanylyl molybdenum cofactor + Diphosphate (R11581, EC 2.7.7.77). Catalysed by molybdenum cofactor guanylyltransferase: mobA (Abm4_0763).
  Molybdoenzyme molybdenum cofactor <=> Cytidylyl molybdenum cofactor. Molybdoenzyme molybdenum cofactor + CTP <=> Cytidylyl molybdenum cofactor + Diphosphate (R11582, EC 2.7.7.76). Catalysed by molybdenum cofactor cytidylyltransferase: Abm4_0871.
  Propanoate <=> Propanoyl-CoA. ATP + Propanoate + CoA <=> ADP + Orthophosphate + Propanoyl-CoA (R00920, EC 6.2.1.13). Catalysed by acetate---CoA ligase (ADP-forming): acs.
  Propanoate <=> Propanoyl-CoA. ATP + Propanoate + CoA <=> AMP + Diphosphate + Propanoyl-CoA (R00925, EC 6.2.1.1). Catalysed by acetyl-CoA synthetase: acsA.
  4-Aminobutyraldehyde <=> 4-Aminobutanoate. 4-Aminobutyraldehyde + NADP+ + H2O <=> 4-Aminobutanoate + NADPH + H+ (R01986, EC 1.2.1.3). Catalysed by aldehyde dehydrogenase (NAD+): Abm4_1628.
  4-Aminobutyraldehyde <=> 4-Aminobutanoate. 4-Aminobutyraldehyde + NAD+ + H2O <=> 4-Aminobutanoate + NADH + H+ (R02549, EC 1.2.1.3). Catalysed by aldehyde dehydrogenase (NAD+): Abm4_1628.
  Creatinine <=> N-Methylhydantoin. Creatinine + H2O <=> N-Methylhydantoin + Ammonia (R02922, EC 3.5.4.21). Catalysed by cytosine/creatinine deaminase: Abm4_0158.
  UDP-L-arabinose <=> UDP-L-arabinofuranose (R09009, EC 5.4.99.9). Catalysed by UDP-galactopyranose mutase: glf.
  D-Glucose 6-phosphate <=> 1D-myo-Inositol 3-phosphate (R07324, EC 5.5.1.4). Catalysed by myo-inositol-1-phosphate synthase: Abm4_0310.
  Glutathione disulfide <=> Glutathione. 2 Glutathione + NADP+ <=> Glutathione disulfide + NADPH + H+ (R00115, EC 1.8.1.7). Catalysed by glutathione reductase (NADPH): gor (Abm4_0851).
  L-Fuculose 1-phosphate <=> Glycerone phosphate. L-Fuculose 1-phosphate <=> Glycerone phosphate + (S)-Lactaldehyde (R02262, EC 4.1.2.17). Catalysed by L-fuculose-phosphate aldolase: Abm4_1735.
  L-Asparagine <=> L-Aspartate. ATP + L-Aspartate + L-Glutamine + H2O <=> AMP + Diphosphate + L-Asparagine + L-Glutamate (R00578, EC 6.3.5.4). Catalysed by asparagine synthase (glutamine-hydrolysing): asnB (Abm4_0805).
  ITP <=> IMP. ITP + H2O <=> IMP + Diphosphate (R00720, EC 3.6.1.66). Catalysed by XTP/dITP diphosphohydrolase: Abm4_0081.
  ITP <=> IDP. ATP + IDP <=> ADP + ITP (R00722, EC 2.7.4.6). Catalysed by nucleoside-diphosphate kinase: ndk.
  O-Acetyl-L-homoserine <=> L-Homocysteine. O-Acetyl-L-homoserine + Hydrogen sulfide <=> L-Homocysteine + Acetate (R01287, EC 2.5.1.49). Catalysed by O-acetylhomoserine (thiol)-lyase: Abm4_0804, Abm4_1185.
  2-Oxosuccinamate <=> Oxaloacetate. 2-Oxosuccinamate + H2O <=> Oxaloacetate + Ammonia (R00348, EC 3.5.1.3). Catalysed by omega-amidase: aguB.
  5-Methylcytosine <=> Thymine. 5-Methylcytosine + H2O <=> Thymine + Ammonia (R01411, EC 3.5.4.1). Catalysed by cytosine/creatinine deaminase: Abm4_0158.
  Deoxycytidine <=> dCMP. dCMP + H2O <=> Deoxycytidine + Orthophosphate (R01664, EC 3.1.3.5). Catalysed by 5'/3'-nucleotidase: surE.
  (R)-S-Lactoylglutathione <=> (R)-Lactate. (R)-S-Lactoylglutathione + H2O <=> Glutathione + (R)-Lactate (R01736, EC 3.1.2.6). Catalysed by hydroxyacylglutathione hydrolase: Abm4_0336.
  O-Acetyl-L-homoserine <=> L-Homoserine. Acetyl-CoA + L-Homoserine <=> CoA + O-Acetyl-L-homoserine (R01776, EC 2.3.1.31). Catalysed by homoserine O-acetyltransferase/O-succinyltransferase: metX1, metX2.
  O-Acetyl-L-homoserine <=> L-Homocysteine. O-Acetyl-L-homoserine + Thiosulfate + Thioredoxin + H+ <=> L-Homocysteine + Sulfite + Thioredoxin disulfide + Acetate (R02026). Catalysed by O-acetylhomoserine (thiol)-lyase: Abm4_0804, Abm4_1185.
  Imidazole-4-acetaldehyde <=> Imidazole-4-acetate. Imidazole-4-acetaldehyde + NAD+ + H2O <=> Imidazole-4-acetate + NADH + H+ (R04065, EC 1.2.1.3). Catalysed by aldehyde dehydrogenase (NAD+): Abm4_1628.
  (S)-Lactaldehyde <=> (S)-Lactate. (S)-Lactaldehyde + NAD+ + H2O <=> (S)-Lactate + NADH + H+ (R01446, EC 1.2.1.22). Catalysed by lactaldehyde dehydrogenase: cofA (Abm4_0402).
  Nicotinamide-beta-riboside <=> Nicotinamide D-ribonucleotide. Nicotinamide D-ribonucleotide + H2O <=> Nicotinamide-beta-riboside + Orthophosphate (R02323, EC 3.1.3.5). Catalysed by 5'/3'-nucleotidase: surE.
  Nicotinamide D-ribonucleotide <=> NAD+. NAD+ + H2O <=> AMP + Nicotinamide D-ribonucleotide (R00103, EC 3.6.1.22). Catalysed by NAD+ diphosphatase: nudC.
  Nicotinamide D-ribonucleotide <=> NAD+. ATP + Nicotinamide D-ribonucleotide <=> Diphosphate + NAD+ (R00137, EC 2.7.7.1). Catalysed by nicotinamide-nucleotide adenylyltransferase: Abm4_0771.
  Nicotinamide D-ribonucleotide <=> Nicotinamide. Nicotinamide D-ribonucleotide + Diphosphate <=> Nicotinamide + 5-Phospho-alpha-D-ribose 1-diphosphate (R01271, EC 2.4.2.12). Catalysed by nicotinamide phosphoribosyltransferase: Abm4_0576.
  Deoxyuridine <=> dUMP. dUMP + H2O <=> Deoxyuridine + Orthophosphate (R02102, EC 3.1.3.5). Catalysed by 5'/3'-nucleotidase: surE.
  Deoxyuridine <=> Uracil. Deoxyuridine + Orthophosphate <=> Uracil + 2-Deoxy-D-ribose 1-phosphate (R02484, EC 2.4.2.3). Catalysed by uridine phosphorylase: udp.
  (R)-S-Lactoylglutathione <=> Methylglyoxal. (R)-S-Lactoylglutathione <=> Glutathione + Methylglyoxal (R02530, EC 4.4.1.5). Catalysed by lactoylglutathione lyase: Abm4_0614.
  2-Deoxy-D-ribose 5-phosphate <=> D-Glyceraldehyde 3-phosphate. 2-Deoxy-D-ribose 5-phosphate <=> D-Glyceraldehyde 3-phosphate + Acetaldehyde (R01066, EC 4.1.2.4). Catalysed by deoxyribose-phosphate aldolase: deoC (Abm4_0529).
  UDP-N-acetylmuramoyl-L-alanine <=> UDP-N-acetylmuramoyl-L-alanyl-D-glutamate. ATP + UDP-N-acetylmuramoyl-L-alanine + D-Glutamate <=> ADP + Orthophosphate + UDP-N-acetylmuramoyl-L-alanyl-D-glutamate (R02783, EC 6.3.2.9). Catalysed by UDP-N-acetylmuramoylalanine--D-glutamate ligase: Abm4_0873.
  UDPMurNAc(oyl-L-Ala-D-gamma-Glu-L-Lys-D-Ala-D-Ala) <=> MurAc(oyl-L-Ala-D-gamma-Glu-L-Lys-D-Ala-D-Ala)-diphospho-undecaprenol. UDPMurNAc(oyl-L-Ala-D-gamma-Glu-L-Lys-D-Ala-D-Ala) + di-trans,poly-cis-Undecaprenyl phosphate <=> UMP + MurAc(oyl-L-Ala-D-gamma-Glu-L-Lys-D-Ala-D-Ala)-diphospho-undecaprenol (R05629, EC 2.7.8.13). Catalysed by phospho-N-acetylmuramoyl-pentapeptide-transferase: Abm4_0982.
  MurAc(oyl-L-Ala-D-gamma-Glu-L-Lys-D-Ala-D-Ala)-diphospho-undecaprenol <=> Undecaprenyl-diphospho-N-acetylmuramoyl-(N-acetylglucosamine)-L-alanyl-gamma-D-glutamyl-L-lysyl-D-alanyl-D-alanine. MurAc(oyl-L-Ala-D-gamma-Glu-L-Lys-D-Ala-D-Ala)-diphospho-undecaprenol + UDP-N-acetyl-alpha-D-glucosamine <=> Undecaprenyl-diphospho-N-acetylmuramoyl-(N-acetylglucosamine)-L-alanyl-gamma-D-glutamyl-L-lysyl-D-alanyl-D-alanine + UDP (R05662, EC 2.4.1.227). Catalysed by UDP-N-acetylglucosamine--N-acetylmuramyl-(pentapeptide) pyrophosphoryl-undecaprenol N-acetylglucosamine transferase: Abm4_0240.
  Undecaprenyl-diphospho-N-acetylmuramoyl-(N-acetylglucosamine)-L-alanyl-gamma-D-glutamyl-L-lysyl-D-alanyl-D-alanine <=> Undecaprenyl-diphospho-N-acetylmuramoyl-(N-acetylglucosamine)-L-alanyl-D-isoglutaminyl-L-lysyl-D-alanyl-D-alanine. ATP + Undecaprenyl-diphospho-N-acetylmuramoyl-(N-acetylglucosamine)-L-alanyl-gamma-D-glutamyl-L-lysyl-D-alanyl-D-alanine + Ammonia <=> ADP + Orthophosphate + Undecaprenyl-diphospho-N-acetylmuramoyl-(N-acetylglucosamine)-L-alanyl-D-isoglutaminyl-L-lysyl-D-alanyl-D-alanine (R05030, EC 6.3.5.13). Catalysed by lipid II isoglutaminyl synthase (glutamine-hydrolysing): Abm4_1312.
  XTP <=> Xanthosine 5'-phosphate. XTP + H2O <=> Xanthosine 5'-phosphate + Diphosphate (R02720, EC 3.6.1.66). Catalysed by XTP/dITP diphosphohydrolase: Abm4_0081.
  Reduced coenzyme F420 <=> Coenzyme F420. Coenzyme F420 + Hydrogen <=> Reduced coenzyme F420 (R03025, EC 1.12.98.1). Catalysed by coenzyme F420 hydrogenase subunit alpha: frhA (Abm4_1634); coenzyme F420 hydrogenase subunit beta: frhB2 (Abm4_0826), frhB1 (Abm4_1630); coenzyme F420 hydrogenase subunit delta: frhD (Abm4_1633); coenzyme F420 hydrogenase subunit gamma: frhG (Abm4_1632).
  4-Trimethylammoniobutanal <=> 4-Trimethylammoniobutanoate. 4-Trimethylammoniobutanal + NAD+ + H2O <=> 4-Trimethylammoniobutanoate + NADH + H+ (R03283, EC 1.2.1.3). Catalysed by aldehyde dehydrogenase (NAD+): Abm4_1628.
  2-Carboxy-2,5-dihydro-5-oxofuran-2-acetate <=> 2-Oxo-2,3-dihydrofuran-5-acetate. 2-Carboxy-2,5-dihydro-5-oxofuran-2-acetate <=> 2-Oxo-2,3-dihydrofuran-5-acetate + CO2 (R03470, EC 4.1.1.44). Catalysed by 4-carboxymuconolactone decarboxylase: Abm4_1462.
  3'-AMP <=> Adenosine. 3'-AMP + H2O <=> Adenosine + Orthophosphate (R01562, EC 3.1.3.6). Catalysed by 5'/3'-nucleotidase: surE.
  3'-UMP <=> Uridine. 3'-UMP + H2O <=> Uridine + Orthophosphate (R01877, EC 3.1.3.6). Catalysed by 5'/3'-nucleotidase: surE.
  Carbamate <=> Carbamoyl phosphate. ATP + Carbamate <=> ADP + Carbamoyl phosphate (R01395, EC 6.3.5.5). Catalysed by carbamoyl-phosphate synthase large subunit: carB; carbamoyl-phosphate synthase small subunit: carA.
  Selenophosphoric acid <=> L-Selenocysteinyl-tRNA(Sec). L-Seryl-tRNA(Sec) + Selenophosphoric acid <=> L-Selenocysteinyl-tRNA(Sec) + Orthophosphate (R08219, EC 2.9.1.1). Catalysed by L-seryl-tRNA(Ser) seleniumtransferase: Abm4_1282.
  Glutaminyl-tRNA <=> L-Glutamyl-tRNA(Gln). Glutaminyl-tRNA + L-Glutamate + Orthophosphate + ADP <=> L-Glutamyl-tRNA(Gln) + L-Glutamine + ATP + H2O (R03905, EC 6.3.5.7). Catalysed by aspartyl-tRNA(Asn)/glutamyl-tRNA(Gln) amidotransferase subunit A: gatA (Abm4_0020); aspartyl-tRNA(Asn)/glutamyl-tRNA(Gln) amidotransferase subunit B: gatB (Abm4_1609); aspartyl-tRNA(Asn)/glutamyl-tRNA(Gln) amidotransferase subunit C: gatC (Abm4_0806); glutamyl-tRNA(Gln) amidotransferase subunit E: gatE (Abm4_0960); glutamyl-tRNA(Gln) amidotransferase subunit D: gatD (Abm4_0959).
  3'-CMP <=> Cytidine. 3'-CMP + H2O <=> Cytidine + Orthophosphate (R02370, EC 3.1.3.6). Catalysed by 5'/3'-nucleotidase: surE.
  (2S,3S)-3-Hydroxy-2-methylbutanoyl-CoA <=> 2-Methylacetoacetyl-CoA. (2S,3S)-3-Hydroxy-2-methylbutanoyl-CoA + NAD+ <=> 2-Methylacetoacetyl-CoA + NADH + H+ (R04203, EC 1.1.1.35). Catalysed by 3-hydroxyacyl-CoA dehydrogenase: hbd.
  5-Hydroxyindoleacetaldehyde <=> 5-Hydroxyindoleacetate. 5-Hydroxyindoleacetaldehyde + NAD+ + H2O <=> 5-Hydroxyindoleacetate + H+ + NADH (R04903, EC 1.2.1.3). Catalysed by aldehyde dehydrogenase (NAD+): Abm4_1628.
  L-Selenocystathionine <=> Selenohomocysteine. L-Selenocystathionine + H2O <=> Selenohomocysteine + Ammonia + Pyruvate (R04941, EC 4.4.1.13). Catalysed by cysteine-S-conjugate beta-lyase: Abm4_0836.
  Selenohomocysteine <=> L-Selenomethionine. Selenohomocysteine + 5-Methyltetrahydropteroyltri-L-glutamate <=> L-Selenomethionine + Tetrahydropteroyltri-L-glutamate (R09365, EC 2.1.1.14). Catalysed by 5-methyltetrahydropteroyltriglutamate--homocysteine methyltransferase: metE.
  L-Selenomethionine <=> Selenomethionyl-tRNA(Met). ATP + L-Selenomethionine + tRNA(Met) <=> AMP + Diphosphate + Selenomethionyl-tRNA(Met) (R04773, EC 6.1.1.10). Catalysed by methionyl-tRNA synthetase: metG (Abm4_0643).
  Guanosine 3'-phosphate <=> Guanosine. Guanosine 3'-phosphate + H2O <=> Guanosine + Orthophosphate (R02148, EC 3.1.3.6). Catalysed by 5'/3'-nucleotidase: surE.
  trans-3-Chloroacrylic acid <=> trans-3-Chloroallyl aldehyde. trans-3-Chloroallyl aldehyde + H2O <=> trans-3-Chloroacrylic acid + 2 H+ (R05237, EC 1.2.1.3). Catalysed by aldehyde dehydrogenase (NAD+): Abm4_1628.
  cis-3-Chloroacrylic acid <=> cis-3-Chloroallyl aldehyde. cis-3-Chloroallyl aldehyde + H2O <=> cis-3-Chloroacrylic acid + 2 H+ (R05238, EC 1.2.1.3). Catalysed by aldehyde dehydrogenase (NAD+): Abm4_1628.
  Chloroacetic acid <=> Chloroacetaldehyde. Chloroacetaldehyde + NAD+ + H2O <=> Chloroacetic acid + NADH + H+ (R05286, EC 1.2.1.3). Catalysed by aldehyde dehydrogenase (NAD+): Abm4_1628.
  Cobalt-precorrin 3 <=> Cobalt-precorrin 4. Cobalt-precorrin 3 + S-Adenosyl-L-methionine <=> Cobalt-precorrin 4 + S-Adenosyl-L-homocysteine (R05809, EC 2.1.1.131). Catalysed by precorrin-3B C17-methyltransferase / cobalt-factor III methyltransferase: cbiH.
  (S)-2-Aminobutanoate <=> 2-Oxobutanoate. (S)-2-Aminobutanoate + 2-Oxoglutarate <=> 2-Oxobutanoate + L-Glutamate (R10991, EC 2.6.1.42). Catalysed by branched-chain amino acid aminotransferase: ilvE.
  (S)-2-Aminobutanoate <=> gamma-L-Glutamyl-L-2-aminobutyrate. ATP + L-Glutamate + (S)-2-Aminobutanoate <=> ADP + Orthophosphate + gamma-L-Glutamyl-L-2-aminobutyrate (R10993, EC 6.3.2.2). Catalysed by glutamate---cysteine ligase: gshF.

Other genes on the map:
  Abm4_0774: methyl-coenzyme M reductase component A2-like protein [K00400]
  atwA (Abm4_1484): methyl-coenzyme M reductase component A2 AtwA [K00400]
  ahaH (Abm4_0423): A1A0 archaeal ATP synthase subunit H AhaH [K02107]
  ahaA (Abm4_0429): A1A0 archaeal ATP synthase subunit A AhaA [K02117; EC 7.1.2.2, 7.2.2.1]
  ahaB (Abm4_0430): A1A0 archaeal ATP synthase subunit B AhaB [K02118]
  ahaC (Abm4_0427): A1A0 archaeal ATP synthase subunit C AhaC [K02119]
  ahaD (Abm4_0431): A1A0 archaeal ATP synthase subunit D AhaD [K02120]
  ahaE (Abm4_0426): A1A0 archaeal ATP synthase subunit E AhaE [K02121]
  ahaF (Abm4_0428): A1A0 archaeal ATP synthase subunit F AhaF [K02122]
  ahaI (Abm4_0424): A1A0 archaeal ATP synthase subunit I AhaI [K02123]
  ahaK (Abm4_0425): A1A0 archaeal ATP synthase subunit K AhaK [K02124]
  mcrC (Abm4_1528): methyl-coenzyme M reductase C subunit McrC [K03421]
  mcrD (Abm4_1529): methyl-coenzyme M reductase D subunit McrD [K03422]
  Abm4_0474: ornithine cyclodeaminase [K28013; EC 4.3.1.12]

The pathway described above: Metabolic pathways - Methanobrevibacter sp. AbM4
KEGG pathway meb01100

Modules complete in this genome:
  Lysine biosynthesis, DAP aminotransferase pathway, aspartate => lysine (M00527)
  Valine/isoleucine biosynthesis, pyruvate => valine / 2-oxobutanoate => isoleucine (M00019)
  Cysteine biosynthesis, serine => cysteine (M00021)
  Tryptophan biosynthesis, chorismate => tryptophan (M00023)
  Coenzyme M biosynthesis (M00358)
  C10-C20 isoprenoid biosynthesis, bacteria (M00364)
  C10-C20 isoprenoid biosynthesis, archaea (M00365)
  Ornithine biosynthesis, glutamate => ornithine (M00028)
  Adenine ribonucleotide biosynthesis, IMP => ADP,ATP (M00049)
  De novo pyrimidine biosynthesis, glutamine (+ PRPP) => UMP (M00051)
  Pyrimidine ribonucleotide biosynthesis, UMP => UDP/UTP,CDP/CTP (M00052)
  beta-Oxidation, acyl-CoA synthesis (M00086)
  PRPP biosynthesis, ribose-5P => PRPP (M00005)
  F420 biosynthesis, archaea (M00378)
  Isoleucine biosynthesis, pyruvate => 2-oxobutanoate (M00535)
  2-Oxocarboxylic acid chain extension, 2-oxoglutarate => 2-oxoadipate => 2-oxopimelate => 2-oxosuberate (M00608)
  Methanogenesis, CO2 => methane (M00567)
  V/A-type ATPase, prokaryotes (M00159)
  Pentose phosphate pathway, archaea, fructose-6P => ribose-5P (M00580)
  Leucine biosynthesis, 2-oxoisovalerate => 2-oxoisocaproate (M00432)
  Pyruvate oxidation, pyruvate => acetyl-CoA (M00307)
  C5 isoprenoid biosynthesis, mevalonate pathway, archaea (M00849)
  Arginine biosynthesis, ornithine => arginine (M00844)
  dTDP-L-Rha biosynthesis, Glc-1P => dTDP-L-Rha (M00793)
  Molybdenum cofactor biosynthesis, GTP => molybdenum cofactor (M00880)
  UDP-GlcNAc biosynthesis, prokaryotes, Fru-6P => UDP-GlcNAc (M00909)
  Pyridoxal phosphate biosynthesis, R5P + glyceraldehyde-3P + glutamine => pyridoxal-P (M00916)
  Thiamine biosynthesis, archaea, AIR (+ NAD+) => TMP/TPP (M00896)
  Thiamine salvage pathway, HMP/HET => TMP (M00899)
  Cobalamin biosynthesis, anaerobic, uroporphyrinogen III => sirohydrochlorin => cobyrinate a,c-diamide (M00924)
  UDP-ManNAcA biosynthesis, UDP-GlcNAc => UDP-ManNAcA (M01014)
  UDP-Galf biosynthesis, UDP-Glc => UDP-Galf (M01004)

Related pathways:
  Glycolysis / Gluconeogenesis; Citrate cycle (TCA cycle); Pentose phosphate pathway; Pentose and glucuronate interconversions; Fructose and mannose metabolism; Galactose metabolism; Ascorbate and aldarate metabolism; Fatty acid biosynthesis; Fatty acid elongation; Fatty acid degradation; Oxidative phosphorylation; Arginine biosynthesis; Purine metabolism; Pyrimidine metabolism; Alanine, aspartate and glutamate metabolism; Glycine, serine and threonine metabolism; Monobactam biosynthesis; Cysteine and methionine metabolism; Valine, leucine and isoleucine degradation; Valine, leucine and isoleucine biosynthesis; Lysine biosynthesis; Lysine degradation; Arginine and proline metabolism; Histidine metabolism; Tyrosine metabolism; Phenylalanine metabolism; Benzoate degradation; Tryptophan metabolism; Phenylalanine, tyrosine and tryptophan biosynthesis; Novobiocin biosynthesis; beta-Alanine metabolism; Selenocompound metabolism; D-Amino acid metabolism; Glutathione metabolism; Starch and sucrose metabolism; Amino sugar and nucleotide sugar metabolism; Streptomycin biosynthesis; Polyketide sugar unit biosynthesis; Acarbose and validamycin biosynthesis; Exopolysaccharide biosynthesis; Teichoic acid biosynthesis; Inositol phosphate metabolism; Glycerophospholipid metabolism; Pyruvate metabolism; Chloroalkane and chloroalkene degradation; Glyoxylate and dicarboxylate metabolism; Nitrotoluene degradation; Propanoate metabolism; Butanoate metabolism; C5-Branched dibasic acid metabolism; One carbon pool by folate; Methane metabolism; Carbon fixation by Calvin cycle; Other carbon fixation pathways; Thiamine metabolism; Riboflavin metabolism; Vitamin B6 metabolism; Nicotinate and nicotinamide metabolism; Pantothenate and CoA biosynthesis; Biotin metabolism; Lipoic acid metabolism; Folate biosynthesis; Porphyrin metabolism; Terpenoid backbone biosynthesis; Nitrogen metabolism; Sulfur metabolism; Biosynthesis of various plant secondary metabolites
